Pathway: Biosynthesis of nucleotide sugars - Kangiella sediminilitoris
KEGG pathway ksd01250
Organism: Kangiella sediminilitoris (Prokaryotes > Bacteria > other Gammaproteobacteria > Kangiella)
The steps and any description are KEGG's general ones. This genome's genes are matched to them by orthology.
Class: Pathway map

## UDP-MurNAc biosynthesis, Fru-6P => UDP-MurNAc (module M00995, complete in this genome)
Step 1: D-Fructose 6-phosphate => D-Glucosamine 6-phosphate. L-Glutamine + D-Fructose 6-phosphate <=> L-Glutamate + D-Glucosamine 6-phosphate (R00768, EC 2.6.1.16). Catalysed by glutamine---fructose-6-phosphate transaminase (isomerizing): KS2013_2314.
Step 2: D-Glucosamine 6-phosphate => alpha-D-Glucosamine 1-phosphate. alpha-D-Glucosamine 1-phosphate <=> D-Glucosamine 6-phosphate (R02060, EC 5.4.2.10). Catalysed by phosphoglucosamine mutase: KS2013_250.
Step 3: alpha-D-Glucosamine 1-phosphate => N-Acetyl-alpha-D-glucosamine 1-phosphate. Acetyl-CoA + alpha-D-Glucosamine 1-phosphate <=> CoA + N-Acetyl-alpha-D-glucosamine 1-phosphate (R05332, EC 2.3.1.157). Catalysed by bifunctional UDP-N-acetylglucosamine pyrophosphorylase / glucosamine-1-phosphate N-acetyltransferase: KS2013_2315.
Step 4: N-Acetyl-alpha-D-glucosamine 1-phosphate => UDP-N-acetyl-alpha-D-glucosamine. UTP + N-Acetyl-alpha-D-glucosamine 1-phosphate <=> Diphosphate + UDP-N-acetyl-alpha-D-glucosamine (R00416, EC 2.7.7.23). Catalysed by bifunctional UDP-N-acetylglucosamine pyrophosphorylase / glucosamine-1-phosphate N-acetyltransferase: KS2013_2315.
Step 5: UDP-N-acetyl-alpha-D-glucosamine => UDP-N-acetyl-3-(1-carboxyvinyl)-D-glucosamine. Phosphoenolpyruvate + UDP-N-acetyl-alpha-D-glucosamine <=> UDP-N-acetyl-3-(1-carboxyvinyl)-D-glucosamine + Orthophosphate (R00660, EC 2.5.1.7). Catalysed by UDP-N-acetylglucosamine 1-carboxyvinyltransferase: KS2013_1788.
Step 6: UDP-N-acetyl-3-(1-carboxyvinyl)-D-glucosamine => UDP-N-acetylmuramate. UDP-N-acetylmuramate + NAD+ <=> UDP-N-acetyl-3-(1-carboxyvinyl)-D-glucosamine + NADH + H+ (R03191, EC 1.3.1.98). Catalysed by UDP-N-acetylmuramate dehydrogenase: KS2013_2004. Alternatively: UDP-N-acetylmuramate + NADP+ <=> UDP-N-acetyl-3-(1-carboxyvinyl)-D-glucosamine + NADPH + H+ (R03192, EC 1.3.1.98). Catalysed by UDP-N-acetylmuramate dehydrogenase: KS2013_2004.

## CMP-KDO biosynthesis, ribulose-5P => CMP-KDO (module M00063, complete in this genome)
Step 1: D-Ribulose 5-phosphate => D-Arabinose 5-phosphate. D-Arabinose 5-phosphate <=> D-Ribulose 5-phosphate (R01530, EC 5.3.1.13). Catalysed by arabinose-5-phosphate isomerase: KS2013_1791.
Step 2: D-Arabinose 5-phosphate => 3-Deoxy-D-manno-octulosonate 8-phosphate. 3-Deoxy-D-manno-octulosonate 8-phosphate + Orthophosphate <=> Phosphoenolpyruvate + D-Arabinose 5-phosphate + H2O (R03254, EC 2.5.1.55). Catalysed by 2-dehydro-3-deoxyphosphooctonate aldolase (KDO 8-P synthase): KS2013_1531.
Step 3: 3-Deoxy-D-manno-octulosonate 8-phosphate => 3-Deoxy-D-manno-octulosonate. 3-Deoxy-D-manno-octulosonate 8-phosphate + H2O <=> 3-Deoxy-D-manno-octulosonate + Orthophosphate (R03350, EC 3.1.3.45). Catalysed by 3-deoxy-D-manno-octulosonate 8-phosphate phosphatase (KDO 8-P phosphatase): KS2013_1792.
Step 4: 3-Deoxy-D-manno-octulosonate => CMP-3-deoxy-D-manno-octulosonate. CTP + 3-Deoxy-D-manno-octulosonate <=> Diphosphate + CMP-3-deoxy-D-manno-octulosonate (R03351, EC 2.7.7.38). Catalysed by 3-deoxy-manno-octulosonate cytidylyltransferase (CMP-KDO synthetase): KS2013_1152.

## UDP-MurNAc biosynthesis, anhMurNAc => UDP-MurNAc (module M00996, complete in this genome)
Step 1: 1,6-Anhydro-N-acetyl-beta-muramate => N-Acetylmuramic acid 6-phosphate. ATP + 1,6-Anhydro-N-acetyl-beta-muramate + H2O <=> ADP + N-Acetylmuramic acid 6-phosphate (R12755, EC 2.7.1.170). Catalysed by anhydro-N-acetylmuramic acid kinase: KS2013_2012.
Step 2: N-Acetylmuramic acid 6-phosphate => N-Acetylmuramate. N-Acetylmuramic acid 6-phosphate + H2O <=> N-Acetylmuramate + Orthophosphate (R11785, EC 3.1.3.105). Catalysed by N-acetyl-D-muramate 6-phosphate phosphatase: KS2013_1489.
Step 3: N-Acetylmuramate => N-Acetylmuramic acid alpha-1-phosphate. N-Acetylmuramate + ATP <=> N-Acetylmuramic acid alpha-1-phosphate + ADP (R11024, EC 2.7.1.221). Catalysed by N-acetylmuramate 1-kinase: KS2013_395.
Step 4: N-Acetylmuramic acid alpha-1-phosphate => UDP-N-acetylmuramate. N-Acetylmuramic acid alpha-1-phosphate + UTP <=> UDP-N-acetylmuramate + Diphosphate (R11025, EC 2.7.7.99). Catalysed by N-acetyl-alpha-D-muramate 1-phosphate uridylyltransferase: KS2013_396.

## UDP-ManNAcA biosynthesis, UDP-GlcNAc => UDP-ManNAcA (module M01014, complete in this genome)
Step 1: UDP-N-acetyl-alpha-D-glucosamine <=> UDP-N-acetyl-D-mannosamine (R00420, EC 5.1.3.14). Catalysed by UDP-N-acetylglucosamine 2-epimerase (non-hydrolysing): KS2013_1455.
Step 2: UDP-N-acetyl-D-mannosamine => UDP-N-acetyl-D-mannosaminouronate. UDP-N-acetyl-D-mannosamine + 2 NAD+ + H2O <=> UDP-N-acetyl-D-mannosaminouronate + 2 NADH + 2 H+ (R03317, EC 1.1.1.336). Catalysed by UDP-N-acetyl-D-mannosaminuronic acid dehydrogenase: KS2013_1454.

## ADP-LDmanHep biosynthesis, sedoheptulose-7P => ADP-LDmanHep (module M00064, partly present)
Step 1: Sedoheptulose 7-phosphate <=> D-glycero-beta-D-manno-Heptose 7-phosphate (R05645, EC 5.3.1.28). Catalysed by D-sedoheptulose 7-phosphate isomerase: KS2013_1773.
Step 2: D-glycero-beta-D-manno-Heptose 7-phosphate => D-glycero-beta-D-manno-Heptose 1,7-bisphosphate. ATP + D-glycero-beta-D-manno-Heptose 7-phosphate <=> ADP + D-glycero-beta-D-manno-Heptose 1,7-bisphosphate (R05646, EC 2.7.1.167). Catalysed by D-beta-D-heptose 7-phosphate kinase / D-beta-D-heptose 1-phosphate adenosyltransferase: KS2013_1883.
Step 3: D-glycero-beta-D-manno-Heptose 1,7-bisphosphate => D-glycero-beta-D-manno-Heptose 1-phosphate. D-glycero-beta-D-manno-Heptose 1,7-bisphosphate + H2O <=> D-glycero-beta-D-manno-Heptose 1-phosphate + Orthophosphate (R05647, EC 3.1.3.82). Catalysed by D-glycero-D-manno-heptose 1,7-bisphosphate phosphatase: KS2013_2238.
Step 4: D-glycero-beta-D-manno-Heptose 1-phosphate => ADP-D-glycero-beta-D-manno-heptose. ATP + D-glycero-beta-D-manno-Heptose 1-phosphate <=> Diphosphate + ADP-D-glycero-beta-D-manno-heptose (R05644, EC 2.7.7.70). Catalysed by D-beta-D-heptose 7-phosphate kinase / D-beta-D-heptose 1-phosphate adenosyltransferase: KS2013_1883.
Step 5: ADP-D-glycero-beta-D-manno-heptose => ADP-L-glycero-beta-D-manno-heptose. Reaction R05176. No gene is listed for this step.

## GDP-DDmanHep biosynthesis, sedoheptulose-7P => GDP-DDmanHep (module M01028, partly present)
Step 1: Sedoheptulose 7-phosphate <=> D-glycero-alpha-D-manno-Heptose 7-phosphate (R09769, EC 5.3.1.28). Catalysed by D-sedoheptulose 7-phosphate isomerase: KS2013_1773.
Step 2: D-glycero-alpha-D-manno-Heptose 7-phosphate => D-glycero-alpha-D-manno-Heptose 1,7-bisphosphate. Reaction R09770. No gene is listed for this step.
Step 3: D-glycero-alpha-D-manno-Heptose 1,7-bisphosphate => D-glycero-alpha-D-manno-Heptose 1-phosphate. D-glycero-alpha-D-manno-Heptose 1,7-bisphosphate + H2O <=> D-glycero-alpha-D-manno-Heptose 1-phosphate + Orthophosphate (R09771, EC 3.1.3.83). Catalysed by D-glycero-D-manno-heptose 1,7-bisphosphate phosphatase: KS2013_2238.
Step 4: D-glycero-alpha-D-manno-Heptose 1-phosphate => GDP-D-glycero-alpha-D-manno-heptose. Reaction R09772. No gene is listed for this step.

## Further reactions
UDP-N-acetyl-alpha-D-glucosamine => UDP-2-acetamido-4-dehydro-2,6-dideoxyglucose. UDP-N-acetyl-alpha-D-glucosamine <=> UDP-2-acetamido-4-dehydro-2,6-dideoxyglucose + H2O (R10266, EC 4.2.1.135). Catalysed by UDP-N-acetylglucosamine 4,6-dehydratase: KS2013_1430.
D-Mannose 6-phosphate <=> D-Mannose 1-phosphate (R01818, EC 5.4.2.8). Catalysed by phosphomannomutase / phosphoglucomutase: KS2013_386.
alpha-D-Glucose 6-phosphate => D-Glucose 1-phosphate. D-Glucose 1-phosphate <=> alpha-D-Glucose 6-phosphate (R00959, EC 5.4.2.2). Catalysed by phosphomannomutase / phosphoglucomutase: KS2013_386.
N-Acetyl-D-glucosamine => N-Acetyl-alpha-D-glucosamine 1-phosphate. N-Acetyl-D-glucosamine + ATP <=> N-Acetyl-alpha-D-glucosamine 1-phosphate + ADP (R08968, EC 2.7.1.162, 2.7.1.-). Catalysed by N-acetylmuramate 1-kinase: KS2013_395.

## Modules complete in this genome
CMP-KDO biosynthesis, ribulose-5P => CMP-KDO (M00063)
UDP-GlcNAc biosynthesis, prokaryotes, Fru-6P => UDP-GlcNAc (M00909)
UDP-MurNAc biosynthesis, Fru-6P => UDP-MurNAc (M00995)
UDP-ManNAcA biosynthesis, UDP-GlcNAc => UDP-ManNAcA (M01014)
UDP-MurNAc biosynthesis, anhMurNAc => UDP-MurNAc (M00996)
